Purine synthesis in Yersinia enterocolitica FORC 002
Subsystem of AGORA2 Yersinia enterocolitica FORC 002, a genome-scale metabolic model of Yersinia enterocolitica FORC 002, version 2.01. It holds 13 reactions and 12 genes.

- N6-(1,2-Dicarboxyethyl)-AMP <=> AMP + Fumarate in the cytosol. adenylsuccinate lyase (EC 4.3.2.2), encoded by Yersinia_enterocolitica_FORC_002__.RAST.CDS.2595. Rhea 16856; KEGG R01083; MetaNetX MNXR95493.
- (S)-2-[5-Amino-1-(5-phospho-D-ribosyl)imidazole-4-carboxamido]succinate <=> 5-Amino-1-(5-Phospho-D-ribosyl)imidazole-4-carboxamide + Fumarate in the cytosol. adenylosuccinate lyase (EC 4.3.2.2), encoded by Yersinia_enterocolitica_FORC_002__.RAST.CDS.2595. MetaNetX MNXR95494.
- 10-Formyltetrahydrofolate + 5-Amino-1-(5-Phospho-D-ribosyl)imidazole-4-carboxamide <=> 5-Formamido-1-(5-phospho-D-ribosyl)imidazole-4-carboxamide + 5,6,7,8-Tetrahydrofolate in the cytosol. Phosphoribosylaminoimidazolecarboxamide Formyltransferase (EC 2.1.2.3), encoded by Yersinia_enterocolitica_FORC_002__.RAST.CDS.318 and Yersinia_enterocolitica_FORC_002__.RAST.CDS.318. Rhea 22195; KEGG R04560; MetaNetX MNXR95639.
- H2O + IMP <=> 5-Formamido-1-(5-phospho-D-ribosyl)imidazole-4-carboxamide in the cytosol. IMP Cyclohydrolase (EC 2.1.2.3, 3.5.4.10), encoded by Yersinia_enterocolitica_FORC_002__.RAST.CDS.318 and Yersinia_enterocolitica_FORC_002__.RAST.CDS.318. Rhea 18448; KEGG R01127; MetaNetX MNXR100783.
- L-glutamine + H2O + 5-Phospho-alpha-D-ribose 1-diphosphate => L-glutamate + Diphosphate + 5-Phospho-beta-D-ribosylamine in the cytosol. Glutamine Phosphoribosyldiphosphate Amidotransferase (EC 2.4.2.14), encoded by Yersinia_enterocolitica_FORC_002__.RAST.CDS.2954. Rhea 14908; KEGG R01072; MetaNetX MNXR100287.
- ATP + Glycine + 5-Phospho-beta-D-ribosylamine => ADP + N1-(5-Phospho-D-ribosyl)glycinamide + H+ + phosphate in the cytosol. phosphoribosylglycinamide synthetase (EC 6.3.4.13), encoded by Yersinia_enterocolitica_FORC_002__.RAST.CDS.317. MetaNetX MNXR69784.
- 10-Formyltetrahydrofolate + N1-(5-Phospho-D-ribosyl)glycinamide => N2-Formyl-N1-(5-phospho-D-ribosyl)glycinamide + H+ + 5,6,7,8-Tetrahydrofolate in the cytosol. phosphoribosylglycinamide formyltransferase, irreversible (EC 2.1.2.2), encoded by Yersinia_enterocolitica_FORC_002__.RAST.CDS.3203. MetaNetX MNXR2551.
- ATP + N2-Formyl-N1-(5-phospho-D-ribosyl)glycinamide + L-glutamine + H2O => ADP + 2-(Formamido)-N1-(5-phospho-D-ribosyl)acetamidine + L-glutamate + H+ + phosphate in the cytosol. Phosphoribosylformylglycinamidine Synthase (EC 6.3.5.3), encoded by Yersinia_enterocolitica_FORC_002__.RAST.CDS.3301 and unknown gene and Yersinia_enterocolitica_FORC_002__.RAST.CDS.3301. MetaNetX MNXR103165.
- ATP + 2-(Formamido)-N1-(5-phospho-D-ribosyl)acetamidine => ADP + 5-amino-1-(5-phospho-D-ribosyl)imidazole + 2 H+ + phosphate in the cytosol. phosphoribosylaminoimidazole synthase (EC 6.3.3.1), encoded by Yersinia_enterocolitica_FORC_002__.RAST.CDS.3202. MetaNetX MNXR103157.
- 5-amino-1-(5-phospho-D-ribosyl)imidazole + ATP + Bicarbonate => 5-amino-1-(5-phospho-D-ribosyl)imidazole-4-carboxylate + ADP + H+ + phosphate in the cytosol. Phosphoribosylaminoimidazole carboxylase (EC 4.1.1.21), encoded by Yersinia_enterocolitica_FORC_002__.RAST.CDS.1151 and Yersinia_enterocolitica_FORC_002__.RAST.CDS.1152. MetaNetX MNXR79878.
- 5-amino-1-(5-phospho-D-ribosyl)imidazole-4-carboxylate + L-aspartate + ATP => (S)-2-[5-Amino-1-(5-phospho-D-ribosyl)imidazole-4-carboxamido]succinate + ADP + H+ + phosphate in the cytosol. phosphoribosylaminoimidazolesuccinocarboxamide synthase (EC 6.3.2.6), encoded by Yersinia_enterocolitica_FORC_002__.RAST.CDS.3191. MetaNetX MNXR103158.
- ATP + Formate + N1-(5-Phospho-D-ribosyl)glycinamide => ADP + N2-Formyl-N1-(5-phospho-D-ribosyl)glycinamide + H+ + phosphate in the cytosol. GAR transformylase-T (EC 2.1.2.-), encoded by Yersinia_enterocolitica_FORC_002__.RAST.CDS.2504. MetaNetX MNXR2552.
- ATP + Inosine => ADP + H+ + IMP in the cytosol. Insosine Kinase (EC 2.7.1.73), encoded by Yersinia_enterocolitica_FORC_002__.RAST.CDS.1135. Rhea 21143; KEGG R01131; MetaNetX MNXR100845.